# Cardiolipin Biosynthesis CL(10:0/a-13:0/a-15:0/i-17:0) (SMP0179385, PW181077)

Organism: Homo sapiens
Category: Metabolic

## Summary
Cardiolipin (CL) is an important component of the inner mitochondrial membrane where it constitutes about 20% of the total lipid composition. It is essential for the optimal function of numerous enzymes that are involved in mitochondrial energy metabolism (Wikipedia). Cardiolipin biosynthesis occurs mainly in the mitochondria, but there also exists an alternative synthesis route for CDP-diacylglycerol that takes place in the endoplasmic reticulum. This second route may supplement this pathway. All membrane-localized enzymes are coloured dark green in the image. First, dihydroxyacetone phosphate (or glycerone phosphate) from glycolysis is used by the cytosolic enzyme glycerol-3-phosphate dehydrogenase [NAD(+)] to synthesize sn-glycerol 3-phosphate. Second, the mitochondrial outer membrane enzyme glycerol-3-phosphate acyltransferase esterifies an acyl-group to the sn-1 position of sn-glycerol 3-phosphate to form 1-acyl-sn-glycerol 3-phosphate (lysophosphatidic acid or LPA). Third, the enzyme 1-acyl-sn-glycerol-3-phosphate acyltransferase converts LPA into phosphatidic acid (PA or 1,2-diacyl-sn-glycerol 3-phosphate) by esterifying an acyl-group to the sn-2 position of the glycerol backbone. PA is then transferred to the inner mitochondrial membrane to continue cardiolipin synthesis. Fourth, magnesium-dependent phosphatidate cytidylyltransferase catalyzes the conversion of PA into CDP-diacylglycerol. Fifth, CDP-diacylglycerol--glycerol-3-phosphate 3-phosphatidyltransferase synthesizes phosphatidylglycerophosphate (PGP). Sixth, phosphatidylglycerophosphatase and protein-tyrosine phosphatase dephosphorylates PGP to form phosphatidylglycerol (PG). Last, cardiolipin synthase catalyzes the synthesis of cardiolipin by transferring a phosphatidyl group from a second CDP-diacylglycerol to PG. It requires a divalent metal cation cofactor.

## Reactions among these elements
1. Dihydroxyacetone phosphate + NADH => Glycerol 3-phosphate + NAD; enzyme: Glycerol-3-phosphate dehydrogenase [NAD(+)], cytoplasmic (GPD1)
2. Decanoyl-CoA + Glycerol 3-phosphate => Coenzyme A + LysoPA(10:0/0:0); enzyme: Glycerol-3-phosphate acyltransferase (GPAM), glycerol-3-phosphate acyltransferase
3. LysoPA(10:0/0:0) + Anteisotridecanoyl-CoA => Coenzyme A + PA(10:0/a-13:0); enzyme: 1-Acyl-sn-glycerol-3-phosphate acyltransferase epsilon

## Proteins
Glycerol-3-phosphate dehydrogenase [NAD(+)], cytoplasmic (GPD1, P21695); 1-Acyl-sn-glycerol-3-phosphate acyltransferase epsilon (AGPAT5, Q9NUQ2); Phosphatidate cytidylyltransferase 2 (CDS2, O95674); CDP-diacylglycerol--glycerol-3-phosphate 3-phosphatidyltransferase, mitochondrial (PGS1, Q32NB8); Phosphatidylglycerophosphatase and protein-tyrosine phosphatase 1 (PTPMT1, Q8WUK0); Cardiolipin synthase (CRLS1, Q9UJA2); Glycerol-3-phosphate acyltransferase

## Genes in the diagram
GPAM

## Metabolites
Anteisotridecanoyl-CoA; CDP-DG(a-15:0/i-17:0); Coenzyme A; Cytidine monophosphate; Cytidine triphosphate; Decanoyl-CoA; Dihydroxyacetone phosphate; Glycerol 3-phosphate; Hydrogen Ion; LysoPA(10:0/0:0); NAD; NADH; PA(10:0/a-13:0); PG(16:0/16:0); Phosphate; Pyrophosphate; Water

## References
PMID 16678169, PMID 21173190, PMID 22409430, PMID 16460752, PMID 24549054, PMID 7772607, PMID 14702039, PMID 17974005